De Novo Triacylglycerol Biosynthesis TG(20:0/i-15:0/8:0) (SMP0159890)

Organism: Bos taurus
Category: Metabolite Pathway / Metabolic
Propagated by homology from SMP0034168

Summary
A triglyceride (TG, triacylglycerol, TAG, or triacylglyceride) is an ester derived from glycerol and three fatty acids. Triglycerides are the main constituents of body fat in humans and other animals, as well as vegetable fat. They are also present in the blood to enable the bidirectional transference of adipose fat and blood glucose from the liver, and are a major component of human skin oils. (Wikipedia) De novo biosynthesis of triglycerides is also known as the phosphatidic acid pathway, and it is mainly associated with the liver and adipose tissue. All membrane-localized enzymes are coloured dark green in the image. First, dihydroxyacetone phosphate (or glycerone phosphate) from glycolysis is used by the cytosolic enzyme glycerol-3-phosphate dehydrogenase [NAD(+)] to synthesize sn-glycerol 3-phosphate. Second, the mitochondrial outer membrane enzyme glycerol-3-phosphate acyltransferase esterifies an acyl-group to the sn-1 position of sn-glycerol 3-phosphate to form 1-acyl-sn-glycerol 3-phosphate (lysophosphatidic acid or LPA). The next three steps are localized to the endoplasmic reticulum membrane. The enzyme 1-acyl-sn-glycerol-3-phosphate acyltransferase converts LPA into phosphatidic acid (1,2-diacyl-sn-glycerol 3-phosphate) by esterifying an acyl-group to the sn-2 position of the glycerol backbone. Next, magnesium-dependent phosphatidate phosphatase catalyzes the conversion of phosphatidic acid into diacylglycerol. Last, the enzyme diacylglycerol O-acyltransferase synthesizes triacylglycerol from diacylglycerol and a fatty acyl-CoA.

Reactions among these elements
1. Dihydroxyacetone phosphate + NADH => Glycerol 3-phosphate + NAD; catalysed by Glycerol-3-phosphate dehydrogenase [NAD(+)], cytoplasmic (GPD1)
2. Eicosanoyl-CoA + Glycerol 3-phosphate => Coenzyme A + LysoPA(20:0/0:0); catalysed by Glycerol-3-phosphate acyltransferase (GNPAT)
3. LysoPA(20:0/0:0) + Isopentadecanoyl-CoA => Coenzyme A + PA(20:0/i-15:0); catalysed by 1-Acyl-sn-glycerol-3-phosphate acyltransferase (AGPAT1)
4. PA(20:0/i-15:0) + Water => DG(20:0/i-15:0/0:0) + Phosphate; catalysed by Phosphatidate phosphatase
5. DG(20:0/i-15:0/0:0) + Octanoyl-CoA => TG(20:0/i-15:0/8:0) + Coenzyme A; catalysed by Diacylglycerol O-acyltransferase

Proteins
Glycerol-3-phosphate dehydrogenase [NAD(+)], cytoplasmic (GPD1, Q5EA88)

Metabolites
Coenzyme A; DG(20:0/i-15:0/0:0); Dihydroxyacetone phosphate; Eicosanoyl-CoA; Glycerol 3-phosphate; Hydrogen Ion; Isopentadecanoyl-CoA; LysoPA(20:0/0:0); NAD; NADH; Octanoyl-CoA; PA(20:0/i-15:0); Phosphate; TG(20:0/i-15:0/8:0); Water

References
PMID 16305752, PMID 16276094, PMID 11860120, PMID 19393038, PMID 11827942, PMID 12077321